Biosynthesis of amino acids - Tachysurus vachellii
KEGG pathway tvc01230
Organism: Tachysurus vachellii (Eukaryotes > Animals > Fishes > Siluriformes)
Genes are placed on KEGG's reference pathway by orthology. The organism may not use every step.
Class: Pathway map

This map presents a modular architecture of the biosynthesis pathways of twenty amino acids, which may be viewed as consisting of the core part and its extensions. The core part is the KEGG module for conversion of three-carbon compounds from glyceraldehyde-3P to pyruvate, together with the pathways around serine and glycine. This KEGG module is the most conserved one in the KEGG MODULE database and is found in almost all the completely sequenced genomes. The extensions are the pathways containing the reaction modules RM001, RM033, RM032, and RM002 for biosynthesis of branched-chain amino acids (left) and basic amino acids (bottom), and the pathways for biosynthesis of histidine and aromatic amino acids (top right). It is interesting to note that the so-called essential amino acids that cannot be synthesized in human and other organisms generally appear in these extensions. Furthermore, the bottom extension of basic amino acids appears to be most divergent containing multiple pathways for lysine biosynthesis and multiple gene sets for arginine biosynthesis.

Glycolysis, core module involving three-carbon compounds (module M00002, complete in this genome)
1. Glycerone phosphate <=> D-Glyceraldehyde 3-phosphate. D-Glyceraldehyde 3-phosphate <=> Glycerone phosphate (R01015, EC 5.3.1.1). Catalysed by triosephosphate isomerase (TIM): tpi1b (132846098).
2. D-Glyceraldehyde 3-phosphate <=> 3-Phospho-D-glyceroyl phosphate. D-Glyceraldehyde 3-phosphate + Orthophosphate + NAD+ <=> 3-Phospho-D-glyceroyl phosphate + NADH + H+ (R01061, EC 1.2.1.12). Catalysed by glyceraldehyde 3-phosphate dehydrogenase (phosphorylating): gapdh (132845868).
3. 3-Phospho-D-glyceroyl phosphate <=> 3-Phospho-D-glycerate. ATP + 3-Phospho-D-glycerate <=> ADP + 3-Phospho-D-glyceroyl phosphate (R01512, EC 2.7.2.3). Catalysed by phosphoglycerate kinase: pgk1 (132859991).
4. 3-Phospho-D-glycerate <=> 2-Phospho-D-glycerate. 2-Phospho-D-glycerate <=> 3-Phospho-D-glycerate (R01518, EC 5.4.2.11). Catalysed by 2,3-bisphosphoglycerate-dependent phosphoglycerate mutase: pgam1b (132839092), pgam1a (132847302), pgam2 (132859785).
5. 2-Phospho-D-glycerate <=> Phosphoenolpyruvate. 2-Phospho-D-glycerate <=> Phosphoenolpyruvate + H2O (R00658, EC 4.2.1.11). Catalysed by enolase 1/2/3: eno3 (132840771), 132842249, eno1b (132844439), eno1a (132861889); enolase 4: eno4 (132852526).
6. Phosphoenolpyruvate => Pyruvate. ATP + Pyruvate <=> ADP + Phosphoenolpyruvate (R00200, EC 2.7.1.40). Catalysed by pyruvate kinase: pklr (132846299), pkma (132851839), pkmb (132857228).

Urea cycle (module M00029, complete in this genome)
1. Ammonia => Carbamoyl phosphate. 2 ATP + Ammonia + CO2 + H2O <=> 2 ADP + Orthophosphate + Carbamoyl phosphate (R00149, EC 6.3.4.16). Catalysed by carbamoyl-phosphate synthase (ammonia): cps1 (132850489).
2. Carbamoyl phosphate + L-Ornithine => L-Citrulline. Carbamoyl phosphate + L-Ornithine <=> Orthophosphate + L-Citrulline (R01398, EC 2.1.3.3). Catalysed by ornithine carbamoyltransferase: otc (132850606).
3. L-Citrulline + L-Aspartate => N-(L-Arginino)succinate. ATP + L-Citrulline + L-Aspartate <=> AMP + Diphosphate + N-(L-Arginino)succinate (R01954, EC 6.3.4.5). Catalysed by argininosuccinate synthase: ass1 (132840820).
4. N-(L-Arginino)succinate => L-Arginine + Fumarate. N-(L-Arginino)succinate <=> Fumarate + L-Arginine (R01086, EC 4.3.2.1). Catalysed by argininosuccinate lyase: asl (132859538).
5. L-Arginine => L-Ornithine + Urea. L-Arginine + H2O <=> L-Ornithine + Urea (R00551, EC 3.5.3.1). Catalysed by arginase: arg1 (132841513), arg2 (132846845).

Pentose phosphate pathway, non-oxidative phase, fructose-6P => ribose-5P (module M00007, complete in this genome)
1. D-Fructose 6-phosphate + D-Glyceraldehyde 3-phosphate <=> D-Erythrose 4-phosphate + D-Xylulose 5-phosphate (R01067, EC 2.2.1.1). Catalysed by transketolase: 132845352, 132853498, tktb (132861924).
2. D-Erythrose 4-phosphate + D-Fructose 6-phosphate <=> Sedoheptulose 7-phosphate + D-Glyceraldehyde 3-phosphate. Sedoheptulose 7-phosphate + D-Glyceraldehyde 3-phosphate <=> D-Erythrose 4-phosphate + D-Fructose 6-phosphate (R08575, EC 2.2.1.2). Catalysed by transaldolase: taldo1 (132851788).
3. Sedoheptulose 7-phosphate + D-Glyceraldehyde 3-phosphate <=> D-Ribose 5-phosphate + D-Xylulose 5-phosphate (R01641, EC 2.2.1.1). Catalysed by transketolase: 132845352, 132853498, tktb.
4. D-Xylulose 5-phosphate <=> D-Ribulose 5-phosphate. D-Ribulose 5-phosphate <=> D-Xylulose 5-phosphate (R01529, EC 5.1.3.1). Catalysed by ribulose-phosphate 3-epimerase: rpe (132849882).
5. D-Ribulose 5-phosphate <=> D-Ribose 5-phosphate. D-Ribose 5-phosphate <=> D-Ribulose 5-phosphate (R01056, EC 5.3.1.6). Catalysed by ribose 5-phosphate isomerase A: rpia (132847192).

Citrate cycle, first carbon oxidation, oxaloacetate => 2-oxoglutarate (module M00010, complete in this genome)
1. Oxaloacetate + Acetyl-CoA => Citrate. Citrate + CoA <=> Acetyl-CoA + H2O + Oxaloacetate (R00351, EC 2.3.3.1). Catalysed by citrate synthase: cs (132861831).
2. Citrate => Isocitrate. Citrate <=> cis-Aconitate + H2O (R01325, EC 4.2.1.3). Catalysed by aconitate hydratase: aco2 (132838997), aco1 (132848562). Then: Isocitrate <=> cis-Aconitate + H2O (R01900, EC 4.2.1.3). Catalysed by aconitate hydratase: aco2, aco1. Alternatively: Citrate <=> Isocitrate (R01324, EC 4.2.1.3). Catalysed by aconitate hydratase: aco2, aco1.
3. Isocitrate => 2-Oxoglutarate. Isocitrate + NADP+ <=> Oxalosuccinate + NADPH + H+ (R01899, EC 1.1.1.42). Catalysed by isocitrate dehydrogenase: idh1 (132849929), idh2 (132851084). Then: Oxalosuccinate <=> 2-Oxoglutarate + CO2 (R00268, EC 1.1.1.42). Catalysed by isocitrate dehydrogenase: idh1, idh2. Alternatively: Isocitrate + NADP+ <=> 2-Oxoglutarate + CO2 + NADPH + H+ (R00267, EC 1.1.1.42). Catalysed by isocitrate dehydrogenase: idh1, idh2. Alternatively: Isocitrate + NAD+ <=> 2-Oxoglutarate + CO2 + NADH + H+ (R00709, EC 1.1.1.41). Catalysed by isocitrate dehydrogenase (NAD+): idh3a (132856915), idh3b (132859536), idh3g (132861891), 132862214.

Serine biosynthesis, glycerate-3P => serine (module M00020, complete in this genome)
1. 3-Phospho-D-glycerate <=> 3-Phosphonooxypyruvate. 3-Phospho-D-glycerate + NAD+ <=> 3-Phosphonooxypyruvate + NADH + H+ (R01513, EC 1.1.1.95). Catalysed by D-3-phosphoglycerate dehydrogenase / 2-oxoglutarate reductase: phgdh (132850317).
2. 3-Phosphonooxypyruvate <=> O-Phospho-L-serine. O-Phospho-L-serine + 2-Oxoglutarate <=> 3-Phosphonooxypyruvate + L-Glutamate (R04173, EC 2.6.1.52). Catalysed by phosphoserine aminotransferase: psat1 (132854653).
3. O-Phospho-L-serine => L-Serine. O-Phospho-L-serine + H2O <=> L-Serine + Orthophosphate (R00582, EC 3.1.3.3). Catalysed by phosphoserine phosphatase: psph (132841489).

Proline biosynthesis, glutamate => proline (module M00015, complete in this genome)
1. L-Glutamate => L-Glutamyl 5-phosphate. ATP + L-Glutamate <=> ADP + L-Glutamyl 5-phosphate (R00239, EC 2.7.2.11). Catalysed by delta-1-pyrroline-5-carboxylate synthetase: aldh18a1 (132837849).
2. L-Glutamyl 5-phosphate => L-Glutamate 5-semialdehyde. L-Glutamate 5-semialdehyde + Orthophosphate + NADP+ <=> L-Glutamyl 5-phosphate + NADPH + H+ (R03313, EC 1.2.1.41). Catalysed by delta-1-pyrroline-5-carboxylate synthetase: aldh18a1.
3. L-Glutamate 5-semialdehyde => (S)-1-Pyrroline-5-carboxylate. L-Glutamate 5-semialdehyde <=> (S)-1-Pyrroline-5-carboxylate + H2O (R03314). Non-enzymatic.
4. (S)-1-Pyrroline-5-carboxylate => L-Proline. L-Proline + NADP+ <=> (S)-1-Pyrroline-5-carboxylate + NADPH + H+ (R01251, EC 1.5.1.2). Catalysed by pyrroline-5-carboxylate reductase: pycr3 (132854596), pycr1b (132855979).

Cysteine biosynthesis, homocysteine + serine => cysteine (module M00338, complete in this genome)
1. L-Serine + L-Homocysteine => L-Cystathionine. L-Serine + L-Homocysteine <=> L-Cystathionine + H2O (R01290, EC 4.2.1.22). Catalysed by cystathionine beta-synthase: cbsa (132839581), 132849738, 132850454.
2. L-Cystathionine => L-Cysteine. L-Cystathionine + H2O <=> L-Cysteine + Ammonia + 2-Oxobutanoate (R01001, EC 4.4.1.1). Catalysed by cystathionine gamma-lyase: 132844191.

Further reactions
- 3-Methyl-2-oxobutanoic acid <=> L-Valine. L-Valine + 2-Oxoglutarate <=> 3-Methyl-2-oxobutanoic acid + L-Glutamate (R01214, EC 2.6.1.42). Catalysed by branched-chain amino acid aminotransferase: bcat1 (132859230), bcat2 (132860637).
- (S)-3-Methyl-2-oxopentanoic acid <=> L-Isoleucine. L-Isoleucine + 2-Oxoglutarate <=> (S)-3-Methyl-2-oxopentanoic acid + L-Glutamate (R02199, EC 2.6.1.42). Catalysed by branched-chain amino acid aminotransferase: bcat1, bcat2.
- L-Homocysteine => L-Methionine. 5-Methyltetrahydrofolate + L-Homocysteine <=> Tetrahydrofolate + L-Methionine (R00946, EC 2.1.1.13). Catalysed by 5-methyltetrahydrofolate--homocysteine methyltransferase: mtr (132862790).
- L-Glutamate => N-Acetyl-L-glutamate. Acetyl-CoA + L-Glutamate <=> CoA + N-Acetyl-L-glutamate (R00259, EC 2.3.1.1). Catalysed by N-acetylglutamate synthase: nags (132861428).
- L-Threonine => 2-Oxobutanoate. L-Threonine <=> 2-Oxobutanoate + Ammonia (R00996, EC 4.3.1.19). Catalysed by threonine dehydratase: 132846724; L-serine/L-threonine ammonia-lyase: sdsl (132852984), 132854757.
- L-Methionine => S-Adenosyl-L-methionine. Orthophosphate + Diphosphate + S-Adenosyl-L-methionine <=> ATP + L-Methionine + H2O (R00177, EC 2.5.1.6). Catalysed by S-adenosylmethionine synthetase: mat1a (132847223), mat2ab (132855066), mat2b (132860098), mat2aa (132863144), mat2al (132863424).
- N-Acetylornithine => L-Ornithine. N-Acetylornithine + H2O <=> Acetate + L-Ornithine (R00669, EC 3.5.1.14). Catalysed by aminoacylase: 132837803.
- D-Fructose 6-phosphate <=> D-Fructose 1,6-bisphosphate. ATP + D-Fructose 6-phosphate <=> ADP + D-Fructose 1,6-bisphosphate (R00756, EC 2.7.1.11). Catalysed by 6-phosphofructokinase 1: pfkpa (132845531), pfkla (132850364), pfklb (132855775), pfkma (132862476).
- D-Fructose 1,6-bisphosphate <=> D-Glyceraldehyde 3-phosphate. D-Fructose 1,6-bisphosphate <=> Glycerone phosphate + D-Glyceraldehyde 3-phosphate (R01068, EC 4.1.2.13). Catalysed by fructose-bisphosphate aldolase, class I: aldoab (132841545), aldob (132855733), aldoca (132857922), aldocb (132859776).
- Phenylpyruvate => L-Phenylalanine. L-Phenylalanine + 2-Oxoglutarate <=> Phenylpyruvate + L-Glutamate (R00694, EC 2.6.1.1). Catalysed by aspartate aminotransferase, cytoplasmic: got1 (132847289), got1l1 (132853944); aspartate aminotransferase, mitochondrial: got2a (132851198).
- 3-(4-Hydroxyphenyl)pyruvate => L-Tyrosine. L-Tyrosine + 2-Oxoglutarate <=> 3-(4-Hydroxyphenyl)pyruvate + L-Glutamate (R00734, EC 2.6.1.1). Catalysed by aspartate aminotransferase, cytoplasmic: got1, got1l1; aspartate aminotransferase, mitochondrial: got2a.
- D-Ribose 5-phosphate => 5-Phospho-alpha-D-ribose 1-diphosphate. ATP + D-Ribose 5-phosphate <=> AMP + 5-Phospho-alpha-D-ribose 1-diphosphate (R01049, EC 2.7.6.1). Catalysed by ribose-phosphate pyrophosphokinase: 132839140, prps1a (132840717), prps1b (132856049).
- Pyruvate => Oxaloacetate. ATP + Pyruvate + HCO3- <=> ADP + Orthophosphate + Oxaloacetate (R00344, EC 6.4.1.1). Catalysed by pyruvate carboxylase: pcxb (132848707), pcxa (132859906).
- L-Aspartate <=> Oxaloacetate. L-Aspartate + 2-Oxoglutarate <=> Oxaloacetate + L-Glutamate (R00355, EC 2.6.1.1). Catalysed by aspartate aminotransferase, cytoplasmic: got1, got1l1; aspartate aminotransferase, mitochondrial: got2a.
- L-Aspartate => L-Asparagine. ATP + L-Aspartate + L-Glutamine + H2O <=> AMP + Diphosphate + L-Asparagine + L-Glutamate (R00578, EC 6.3.5.4). Catalysed by asparagine synthase (glutamine-hydrolysing): asns (132842729).
- L-Glutamate => L-Glutamine. ATP + L-Glutamate + Ammonia <=> ADP + Orthophosphate + L-Glutamine (R00253, EC 6.3.1.2). Catalysed by glutamine synthetase: glula (132843939), 132844410, 132844419, 132859734, 132859781.
- L-Threonine <=> Glycine. L-Threonine <=> Glycine + Acetaldehyde (R00751, EC 4.1.2.48). Catalysed by threonine aldolase: tha1 (132837646).
- Glycine <=> L-Serine. 5,10-Methylenetetrahydrofolate + Glycine + H2O <=> Tetrahydrofolate + L-Serine (R00945, EC 2.1.2.1). Catalysed by glycine hydroxymethyltransferase: shmt2 (132844579), 132864111, shmt1 (132864248).
- L-Serine => Pyruvate. L-Serine <=> Pyruvate + Ammonia (R00220, EC 4.3.1.17, 4.3.1.19). Catalysed by threonine dehydratase: 132846724; L-serine/L-threonine ammonia-lyase: sdsl, 132854757.
- 2-Oxoglutarate <=> L-Glutamate. L-Alanine + 2-Oxoglutarate <=> Pyruvate + L-Glutamate (R00258, EC 2.6.1.2). Catalysed by alanine transaminase: gpt2 (132838816), si:ch211-217a12.1 (132840829), gpt (132844625), 132848992.
- (S)-1-Pyrroline-5-carboxylate => L-Proline. L-Proline + NAD+ <=> (S)-1-Pyrroline-5-carboxylate + NADH + H+ (R01248, EC 1.5.1.2). Catalysed by pyrroline-5-carboxylate reductase: pycr3, pycr1b.
- L-Phenylalanine => L-Tyrosine. Tetrahydrobiopterin + L-Phenylalanine + Oxygen <=> Dihydrobiopterin + L-Tyrosine + H2O (R01795, EC 1.14.16.1). Catalysed by phenylalanine-4-hydroxylase: pah (132859380).
- L-Leucine <=> 4-Methyl-2-oxopentanoate. L-Leucine + 2-Oxoglutarate <=> 4-Methyl-2-oxopentanoate + L-Glutamate (R01090, EC 2.6.1.42). Catalysed by branched-chain amino acid aminotransferase: bcat1, bcat2.

Modules complete in this genome
- Serine biosynthesis, glycerate-3P => serine (M00020)
- Urea cycle (M00029)
- Cysteine biosynthesis, homocysteine + serine => cysteine (M00338)
- Citrate cycle, first carbon oxidation, oxaloacetate => 2-oxoglutarate (M00010)
- Glycolysis, core module involving three-carbon compounds (M00002)
- PRPP biosynthesis, ribose-5P => PRPP (M00005)
- Pentose phosphate pathway, non-oxidative phase, fructose-6P => ribose-5P (M00007)
- Proline biosynthesis, glutamate => proline (M00015)
- Arginine biosynthesis, ornithine => arginine (M00844)
